One subsystem of iECP_1309 (pascalaldo/bigg_models_data), a genome-scale metabolic model of an organism or community that the file does not name: 14 reactions and 21 genes.

1. fumarate reductase, EC 1.3.99.1
   Fumarate + 2-Demethylmenaquinol 8 → 2-Demethylmenaquinone 8 + Succinate  (cytosol)
   Genes: ECP_4397 and ECP_4398 and ECP_4399 and ECP_4400

2. succinyl-CoA synthetase (ADP-forming), EC 6.2.1.5
   ATP + Succinate + CoA ⇌ Succinyl-CoA + ADP + Phosphate  (cytosol)
   Genes: ECP_0739 and ECP_0740

3. fumarase, EC 4.2.1.2
   H2O + Fumarate ⇌ L-Malate  (cytosol)
   Genes: ECP_1556 or ECP_1555

4. malate dehydrogenase, EC 1.1.1.299, 1.1.1.37
   L-Malate + NAD+ ⇌ Oxaloacetate + H+ + NADH  (cytosol)
   Genes: ECP_3319

5. citrate synthase, EC 2.3.3.1, 2.3.3.16, 2.3.3.3
   H2O + Oxaloacetate + Acetyl-CoA → Citrate + H+ + CoA  (cytosol)
   Genes: ECP_0731

6. aconitase (half-reaction A, Citrate hydro-lyase), EC 4.2.1.3
   Citrate ⇌ H2O + cis-Aconitate  (cytosol)
   Genes: ECP_0125 or ECP_1329

7. aconitase (half-reaction B, Isocitrate hydro-lyase), EC 4.2.1.3
   H2O + cis-Aconitate ⇌ Isocitrate  (cytosol)
   Genes: ECP_0125 or ECP_1329

8. isocitrate dehydrogenase (NADP), EC 1.1.1.42
   NADP+ + Isocitrate ⇌ CO2 + 2-Oxoglutarate + NADPH  (cytosol)
   Genes: ECP_1131

9. 2-Oxogluterate dehydrogenase, EC 1.2.1.52, 1.2.4.2, 1.8.1.4
   NAD+ + 2-Oxoglutarate + CoA → CO2 + NADH + Succinyl-CoA  (cytosol)
   Genes: ECP_0123 and ECP_0737 and ECP_0738

10. Citrate lyase, EC 4.1.3.6
   Citrate → Oxaloacetate + Acetate  (cytosol)
   Genes: (ECP_0646 and ECP_0647 and ECP_0648) and ECP_0645

11. malate oxidase, EC 1.1.5.4
   L-Malate + O2 ⇌ Oxaloacetate + Hydrogen peroxide  (cytosol)

12. Malate dehydrogenase (ubiquinone 8 as acceptor)
   L-Malate + Ubiquinone-8 → Oxaloacetate + Ubiquinol-8  (cytosol)
   Genes: ECP_2252

13. Malate dehydrogenase (menaquinone 8 as acceptor)
   Menaquinone 8 + L-Malate → Oxaloacetate + Menaquinol 8  (cytosol)
   Genes: ECP_2252

14. fumarate reductase
   Fumarate + Menaquinol 8 → Menaquinone 8 + Succinate  (cytosol)
   Genes: ECP_4397 and ECP_4398 and ECP_4399 and ECP_4400

Subsystem: Citric Acid Cycle